One subsystem of AGORA2 Escherichia coli FDA504, a genome-scale metabolic model of Escherichia coli FDA504, version 2.01: 5 reactions and 6 genes.

reaction | equation | compartment | EC | gene rule | PMID
6-phospho-3-hexuloisomerase | D-arabino-6-Phospho-hex-3-ulose ⇌ D-Fructose 6-phosphate | cytosol | 5.3.1.27 | WP_001149589.1 or BC21_RS03560 | -
alpha,beta-Dihydroxyethyl-TPP:formaldehyde glycolaldehydetransferase | alpha,beta-Dihydroxyethyl-ThDP + formaldehyde ⇌ glycerone + H+ + Thiamine diphosphate | cytosol | - | WP_000006821.1 | -
D-Xylulose-5-phosphate:formaldehyde glycolaldehydetransferase | formaldehyde + D-xylulose 5-phosphate(2-) ⇌ glycerone + Glyceraldehyde 3-phosphate | cytosol | - | WP_000006821.1 | -
formaldehyde dehydrogenase | hydroxymethylglutathione + NAD+ ⇌ S-formylglutathionate(1-) + H+ + NADH | cytosol | 1.1.1, 1.1.1.284 | WP_000842102.1 or BC21_RS21420 | -
S-(hydroxymethyl)glutathione:NADP+ oxidoreductase | S-(hydroxymethyl)glutathione(1-) + NADP+ ⇌ S-formylglutathionate(1-) + H+ + NADPH | cytosol | 1.1.1.284 | WP_000646142.1 or (BC21_RS21420 or WP_000842102.1) | -

Subsystem: Methane metabolism